One subsystem of Leptolyngbya_sp.O-77 (paromita98/RECONSTRUCTION-OF-GENOME-SCALE-METABOLIC-MODEL), a genome-scale metabolic model of an organism or community that the file does not name: 4 reactions and 5 genes.

- GDP-mannose -> H2O + GDP-4-dehydro-D-rhamnose in the cytosol. GDP-mannose 4,6-hydro-lyase (GDP-4-dehydro-6-deoxy-D-mannose-forming) (EC 4.2.1.47), encoded by NZ_AP017367_1_1519522_1520499 or NZ_AP017367_1_1708304_1709281 or NZ_AP017367_1_235786_234854. KEGG R00888; MetaNetX MNXR100377.
- NADP + GDP-L-fucose <-> H+ + NADPH + GDP-4-dehydro-D-rhamnose in the cytosol. GDP-L-fucose:NADP+ 4-oxidoreductase (3,5-epimerizing) (EC 1.1.1.271), encoded by NZ_AP017367_1_1520749_1521687 or NZ_AP017367_1_1709552_1710463. KEGG R05692; MetaNetX MNXR100108.
- GDP-4-dehydro-D-rhamnose <-> GDP-4-keto-6-L-deoxygalactose in the cytosol. rxn04865 (EC 1.1.1.271), encoded by NZ_AP017367_1_1520749_1521687 or NZ_AP017367_1_1709552_1710463. KEGG R07059; MetaNetX MNXR110768.
- H+ + NADPH + GDP-4-keto-6-L-deoxygalactose <-> NADP + GDP-L-fucose in the cytosol. rxn04866 (EC 1.1.1.271), encoded by NZ_AP017367_1_1520749_1521687 or NZ_AP017367_1_1709552_1710463. KEGG R07060; MetaNetX MNXR110769.

Genes: NZ_AP017367_1_1519522_1520499, NZ_AP017367_1_1708304_1709281, NZ_AP017367_1_235786_234854, NZ_AP017367_1_1520749_1521687, NZ_AP017367_1_1709552_1710463

Subsystem: GDP-L-fucose biosynthesis I (from GDP-D-mannose)